One subsystem of pl2_transposed_filled_constrained (YahyaFarooqi/AntiGEM), a genome-scale metabolic model of Bacillus subtilis subsp. subtilis str. 168: 11 reactions and 16 genes.
The model file names no subsystems; reactions are grouped by the subsystem or pathway that their identifiers have in BiGG, VMH, KEGG or MetaCyc, so a group may be only a fragment of its pathway.

1. 3  AMP transport inout via proton symport
   3 AMP [extracellular space] + H+ [extracellular space] <-> 3 AMP [cytosol] + H+ [cytosol]
   MetaNetX MNXR94856

2. L phenylalanine reversible transport via proton symport
   H+ [extracellular space] + L-Phenylalanine [extracellular space] <-> H+ [cytosol] + L-Phenylalanine [cytosol]
   Rhea 28926, 28923; MetaNetX MNXR102635

3. Citrate transport in via Mg complex
   Citrate [extracellular space] + H+ [extracellular space] + Magnesium [extracellular space] -> Citrate [cytosol] + H+ [cytosol] + Magnesium [cytosol]
   Genes: citM [BSU07610]
   MetaNetX MNXR96740

4. Ferric iron uptake, plasma membrane
   Iron (Fe3+) [extracellular space] -> Iron (Fe3+) [cytosol]
   Genes: efeU [BSU38280] and efeM [BSU38270] and efeB [BSU38260]
   Rhea 34973, 34972; MetaNetX MNXR99522

5. Formate transport in via proton symport
   Formate [extracellular space] + H+ [extracellular space] <-> Formate [cytosol] + H+ [cytosol]
   Genes: yrhG [BSU27200]
   MetaNetX MNXR99621

6. Na+/glutamate symport
   L-Glutamate [extracellular space] + Sodium [extracellular space] -> L-Glutamate [cytosol] + Sodium [cytosol]
   Genes: tcyP [BSU09130] or gltT [BSU10220]
   Rhea 29034, 29033; MetaNetX MNXR100285

7. L glutamate transport via proton symport  reversible
   L-Glutamate [extracellular space] + H+ [extracellular space] -> L-Glutamate [cytosol] + H+ [cytosol]
   Genes: gltT [BSU10220] or gltP [BSU02340]
   MetaNetX MNXR100300

8. Potassium transport via uniport (facilitated diffusion)
   Potassium [extracellular space] <-> Potassium [cytosol]
   Genes: kbfO [BSU31322]
   Rhea 29463, 29464; MetaNetX MNXR100950

9. Sulfate transport in via proton symport
   H+ [extracellular space] + Sulfate [extracellular space] -> H+ [cytosol] + Sulfate [cytosol]
   Genes: ybaR [BSU01580] or cysP [BSU15580] or yvdB [BSU34660]
   Rhea 28575, 28574; MetaNetX MNXR104466

10. L tryptophan reversible transport via proton symport
   H+ [extracellular space] + L-Tryptophan [extracellular space] -> H+ [cytosol] + L-Tryptophan [cytosol]
   Genes: trpP [BSU10010]
   Rhea 28882, 28881; MetaNetX MNXR104950

11. D-glucose transport via PEP:Pyr PTS
   D-Glucose [extracellular space] + Phosphoenolpyruvate [cytosol] -> D-Glucose 6-phosphate [cytosol] + Pyruvate [cytosol]
   Genes: ptsG [BSU13890] and ptsH [BSU13900] and ptsI [BSU13910]
   MetaNetX MNXR100237

Genes: citM, efeU, efeM, efeB, yrhG, tcyP, gltT, gltP, kbfO, ybaR, cysP, yvdB, trpP, ptsG, ptsH, ptsI

Subsystem: Transport